Biotin metabolism in Hungatella hathewayi 1 (metagenomic species pangenome msp_0044)
Subsystem of Gut microbiome atlas model msp_0044, a genome-scale metabolic model of Hungatella hathewayi 1 (metagenomic species pangenome msp_0044). It holds 4 reactions.
The model file names no subsystems; reactions are grouped by the subsystem or pathway that their identifiers have in BiGG, VMH, KEGG or MetaCyc, so a group may be only a fragment of its pathway.

reaction | equation | compartment | EC | gene rule | PMID
Biotin:CoA ligase (AMP-forming) | PPi + Biotinyl-5-AMP => ATP + H+ + BIOT | cytosol | 6.2.1.11, 6.3.4.9, 6.3.4.10, 6.3.4.11, 6.3.4.15 | - | -
6-Carboxyhyxanoate:CoA ligase (AMP-forming) | ATP + CoA + H+ + Pimelate => PPi + AMP + Pimeloyl-CoA | cytosol | 6.2.1.14 | - | -
6-Carboxyhexanoyl-CoA:L-alanine C-carboxyhexanoyltransferase | L-Alanine + H+ + Pimeloyl-CoA => CoA + CO2 + 8-Amino-7-oxononanoate | cytosol | 2.3.1.47 | - | -
Biotinyl-5'-AMP:apo-[carboxylase] ligase (AMP-forming) | Biotinyl-5-AMP + Apo-[carboxylase] => AMP + Holo-[carboxylase] | cytosol | 6.3.4.9, 6.3.4.10, 6.3.4.11, 6.3.4.15 | - | -